One subsystem of blankName (saracardoso/Metabolic_Models), a genome-scale metabolic model of Homo sapiens: 20 reactions and 20 genes.

reaction | equation | compartment | EC | gene rule | PMID
MAR05130 | ATP + tRNA(tyr) + tyrosine => AMP + L-tyrosyl-tRNA(tyr) + PPi | cytosol | 6.1.1.1 | YARS1 | -
MAR05131 | alanine + ATP + tRNA(ala) => AMP + L-alanyl-tRNA(ala) + PPi | cytosol | 6.1.1.7 | AARS1 | -
MAR05132 | arginine + ATP + tRNA(arg) => AMP + L-arginyl-tRNA(arg) + PPi | cytosol | 6.1.1.19 | RARS1 | -
MAR05133 | asparagine + ATP + tRNA(asn) => AMP + L-asparaginyl-tRNA(asn) + PPi | cytosol | 6.1.1.22 | NARS1 | -
MAR05134 | aspartate + ATP + tRNA(asp) => AMP + L-aspartyl-tRNA(asp) + PPi | cytosol | 6.1.1.12 | DARS1 | -
MAR05135 | ATP + cysteine + tRNA(cys) => AMP + L-cysteinyl-tRNA(cys) + PPi | cytosol | 6.1.1.16 | CARS1 | -
MAR05136 | ATP + glutamine + tRNA(gln) => AMP + L-glutaminyl-tRNA(gln) + PPi | cytosol | 6.1.1.18 | QARS1 | -
MAR05137 | ATP + glutamate + tRNA(glu) => AMP + L-glutamyl-tRNA(glu) + PPi | cytosol | 6.1.1.17 | EPRS1 | -
MAR05138 | ATP + glycine + tRNA(gly) => AMP + glycyl-tRNA(gly) + PPi | cytosol | 6.1.1.14 | GARS1 | -
MAR05139 | ATP + histidine + tRNA(his) => AMP + L-histidyl-tRNA(his) + PPi | cytosol | 6.1.1.21 | HARS1 | -
MAR05140 | ATP + isoleucine + tRNA(ile) => AMP + L-isoleucyl-tRNA(ile) + PPi | cytosol | 6.1.1.5 | IARS1 | -
MAR05141 | ATP + leucine + tRNA(leu) => AMP + L-leucyl-tRNA(leu) + PPi | cytosol | 6.1.1.4 | LARS1 | -
MAR05142 | ATP + lysine + tRNA(lys) => AMP + L-lysyl-tRNA(lys) + PPi | cytosol | 6.1.1.6 | KARS1 | -
MAR05143 | ATP + methionine + tRNA(met) => AMP + L-methionyl-tRNA(met) + PPi | cytosol | 6.1.1.10 | MARS1 | -
MAR05145 | ATP + phenylalanine + tRNA(phe) => AMP + L-phenylalanyl-tRNA(phe) + PPi | cytosol | 6.1.1.20 | FARSB and FARSA | -
MAR05146 | ATP + proline + tRNA(pro) => AMP + L-prolyl-tRNA(pro) + PPi | cytosol | 6.1.1.15 | EPRS1 | -
MAR05147 | ATP + serine + tRNA(ser) => AMP + L-seryl-tRNA(ser) + PPi | cytosol | 6.1.1.11 | SARS1 | -
MAR05148 | ATP + threonine + tRNA(thr) => AMP + L-threonyl-tRNA(thr) + PPi | cytosol | 6.1.1.3 | TARS1 | -
MAR05149 | ATP + tRNA(trp) + tryptophan => AMP + L-tryptophanyl-tRNA(trp) + PPi | cytosol | 6.1.1.2 | WARS1 | -
MAR05150 | ATP + tRNA(val) + valine => AMP + L-valyl-tRNA(val) + PPi | cytosol | 6.1.1.9 | VARS1 | -

Genes: YARS1, AARS1, RARS1, NARS1, DARS1, CARS1, QARS1, EPRS1, GARS1, HARS1, IARS1, LARS1, KARS1, MARS1, FARSB, FARSA, SARS1, TARS1, WARS1, VARS1

Subsystem: Aminoacyl-tRNA biosynthesis